One subsystem of Gut microbiome atlas model msp_0135, a genome-scale metabolic model of [Clostridium] clostridioforme 2 (metagenomic species pangenome msp_0135): 4 reactions.
The model file names no subsystems; reactions are grouped by the subsystem or pathway that their identifiers have in BiGG, VMH, KEGG or MetaCyc, so a group may be only a fragment of its pathway.

1. 3-Fumarylpyruvate acylhydrolase, EC 3.7.1.5
   H2O + 3-Fumarylpyruvate => Pyruvate + H+ + Fumarate  (cytosol)

2. rxn01203, EC 4.1.2.-
   2,4-Dihydroxyhept-2-enedioate => Pyruvate + 4-Oxobutanoate  (cytosol)

3. 4-Hydroxyphenylacetate:CoA ligase (AMP-forming), EC 6.2.1.30, 6.2.1.-
   ATP + CoA + H+ + 4-Hydroxyphenylacetate => PPi + AMP + 4-Hydroxyphenylacetyl-CoA  (cytosol)

4. 3,4-Dihydroxyphenylethyleneglycol:NAD+ oxidoreductase, EC 1.1.1.1
   NADH + H+ + 3,4-Dihydroxymandelaldehyde => NAD + 3,4-Dihydroxyphenylethyleneglycol  (cytosol)

Subsystem: Tyrosine metabolism